One subsystem of KBase model GCF_000250655.1, a genome-scale metabolic model of Paenibacillus mucilaginosus 3016: 7 reactions and 11 genes.
The model file names no subsystems; reactions are grouped by the subsystem or pathway that their identifiers have in BiGG, VMH, KEGG or MetaCyc, so a group may be only a fragment of its pathway.

1. D-erythrose 4-phosphate:NAD+ oxidoreductase, EC 1.2.1.72
   H2O + NAD + D-Erythrose4-phosphate → NADH + 2 H+ + 4-Phosphoerythronate  (cytosol)
   Genes: PM3016_RS01015 and PM3016_RS13465
   KEGG R01825

2. Pyridoxamine-5'-phosphate:oxygen oxidoreductase (deaminating), EC 1.4.3.5
   H2O + O2 + Pyridoxamine phosphate → NH3 + Pyridoxal phosphate + H2O2  (cytosol)
   Genes: PM3016_RS09300
   KEGG R00277

3. NAD-dependent threonine 4-phosphate dehydrogenase, EC 1.1.1.262
   NAD + 4-(Phosphonooxy)-threonine ⇌ NADH + H+ + 2-Amino-3-oxo-4-phosphonooxybutyrate  (cytosol)
   Genes: PM3016_RS22660
   KEGG R05681

4. O-Phospho-4-hydroxy-L-threonine phospho-lyase (adding water), EC 4.2.3.1
   H2O + 4-(Phosphonooxy)-threonine → Phosphate + 4-Hydroxy-L-threonine  (cytosol)
   Genes: PM3016_RS31705 and PM3016_RS07045 and PM3016_RS15365
   KEGG R05086

5. Pyridoxal 5-phosphate synthase
   L-Glutamine + Glyceraldehyde3-phosphate + D-Ribulose5-phosphate → 3 H2O + Phosphate + Pyridoxal phosphate + L-Glutamate + H+  (cytosol)
   Genes: PM3016_RS00075 or (PM3016_RS34220 and PM3016_RS00070)

6. O-Phospho-4-hydroxy-L-threonine:2-oxoglutarate aminotransferase, EC 2.6.1.52
   2-Oxoglutarate + 4-(Phosphonooxy)-threonine ⇌ L-Glutamate + 2-Oxo-3-hydroxy-4-phosphobutanoate  (cytosol)
   Genes: PM3016_RS30960
   KEGG R05085

7. Pyridoxine 5-phosphate:oxygen oxidoreductase (deaminating), EC 1.4.3.5
   O2 + Pyridoxine phosphate → Pyridoxal phosphate + H2O2  (cytosol)
   Genes: PM3016_RS09300
   KEGG R00278

Genes: PM3016_RS01015, PM3016_RS13465, PM3016_RS09300, PM3016_RS22660, PM3016_RS31705, PM3016_RS07045, PM3016_RS15365, PM3016_RS00075, PM3016_RS34220, PM3016_RS00070, PM3016_RS30960

Subsystem: Vitamin B6 metabolism